NAD metabolism in Enterococcus faecalis D1
Subsystem of AGORA2 Enterococcus faecalis D1, a genome-scale metabolic model of Enterococcus faecalis D1, version 2.01. It holds 10 reactions and 8 genes.

reaction | equation | compartment | EC | gene rule | PMID
NADK: NAD Kinase | ATP + NAD+ => ADP + H+ + NADP+ | cytosol | 2.7.1.23 | WU9_RS14675 | -
NADK2: NAD kinase (dTTP) | dTTP + NAD+ => dTDP + H+ + NADP+ | cytosol | 2.7.1.23 | WU9_RS14675 | -
NPR: NADH peroxidase | Hydrogen peroxide + H+ + NADH => 2 H2O + NAD+ | cytosol | - | WU9_RS12100 | -
PNP: Purine-Nucleoside Phosphorylase | phosphate + N-Ribosylnicotinamide <=> H+ + Nicotinamide + alpha-D-Ribose 1-phosphate | cytosol | 2.4.2.-, 2.4.2.1 | (WU9_RS04300 or WU9_RS04295) or WU9_RS04295 | -
NNAM: nicotinamidase | H2O + Nicotinamide => Nicotinate + Ammonium | cytosol | 3.5.1.19 | WU9_RS17425 | -
NAPRT: NAPRTase | H+ + Nicotinate + 5-Phospho-alpha-D-ribose 1-diphosphate => Nicotinate D-ribonucleotide + Diphosphate | cytosol | 2.4.2.11 | WU9_RS14480 | -
NNATr: Nicotinate-Nucleotide Adenylyltransferase | ATP + H+ + Nicotinate D-ribonucleotide => Deamino-NAD+ + Diphosphate | cytosol | 2.7.7.1, 2.7.7.18 | 1169247.3.2413_4.peg | -
NADS1: NAD synthase (nh3) | ATP + Deamino-NAD+ + Ammonium => AMP + H+ + NAD+ + Diphosphate | cytosol | 6.3.1.5, 6.3.5.1 | 1169247.3.2182.peg | -
NNDMBRT: Nicotinate-nucleotide dimethylbenzimidazole phosphoribosyltransferase | 5,6-Dimethylbenzimidazole + Nicotinate D-ribonucleotide => N1-(5-Phospho-alpha-D-ribosyl)-5,6-dimethylbenzimidazole + H+ + Nicotinate | cytosol | 2.4.2.21 | - | -
NP1_r: nucleotide phosphatase | H+ + Nicotinate + alpha-D-Ribose 1-phosphate <=> Nicotinate D-ribonucleoside + phosphate | cytosol | 2.4.2.1 | WU9_RS04295 or WU9_RS04300 | -